1358410.3 (emmamglass/PATHGENN): Pentose phosphate pathway
Organism: Campylobacter coli 15-537360
10 reactions and 12 genes.
The model file names no subsystems; reactions are grouped by the subsystem or pathway that their identifiers have in BiGG, VMH, KEGG or MetaCyc, so a group may be only a fragment of its pathway.
The model names genes by KEGG entries, such as tni:TVNIR_3182. These are probably homologs, not this organism's own genes.

1. ATP:(R)-glycerate 2-phosphotransferase (rxn27876_c), EC 2.7.1.-, 2.7.1.165, 2.7.1.31
   ATP + Glycerate <-> ADP + 2-Phospho-D-glycerate + H+  (cytosol)
   Genes: tni:TVNIR_3182

2. ATP:2-dehydro-3-deoxy-D-gluconate 6-phosphotransferase (rxn15220_c), EC 2.7.1.45
   2-keto-3-deoxygluconate + ATP <-> 2-Dehydro-3-deoxy-D-galactonate 6-phosphate + ADP + H+  (cytosol)
   Genes: llp:GH975_03455

3. 5-phosphoribose isomerase (rxn38284_c), EC 5.3.1.6
   ribose-5-phosphate <-> D-Ribulose5-phosphate  (cytosol)
   Genes: pcay:FRD00_24375 or tit:Thit_0129 or ccc:G157_04165

4. Erythrose-4-Phosphate Epimerase (rxn28146_c), EC 5.1.3.1
   D-Ribulose5-phosphate <-> D-Xylulose5-phosphate  (cytosol)
   Genes: ccc:G157_06390

5. Transketolase (rxn34273_c), EC 2.2.1.1
   D-Xylulose5-phosphate + alpha-D-Ribose 5-phosphate <-> Glyceraldehyde3-phosphate + Sedoheptulose7-phosphate  (cytosol)
   Genes: ccq:N149_0108

6. Transaldolase (rxn33318_c), EC 2.2.1.2
   Sedoheptulose7-phosphate + Glyceraldehyde3-phosphate <-> D-fructose-6-phosphate + D-Erythrose4-phosphate  (cytosol)
   Genes: ccq:N149_0276

7. D-Fructose 6-phosphate:D-glyceraldehyde-3-phosphate glycolaldehyde transferase (rxn27536_c), EC 2.2.1.1
   D-Xylulose5-phosphate + D-Erythrose4-phosphate <-> Glyceraldehyde3-phosphate + 6-O-phosphonato-beta-D-fructofuranose  (cytosol)
   Genes: ccq:N149_0108

8. 2-Deoxy-D-Ribose-5-Phosphate Acetaldehyde-Lyase (D-Glyceraldehyde-3-Phosphate-Forming) (rxn00784_c), EC 4.1.2.4
   deoxyribose-5-phosphate <-> Acetaldehyde + Glyceraldehyde3-phosphate  (cytosol)
   Genes: tid:Thein_0176

9. Phosphoglucomutase (rxn34262_c), EC 5.4.2.2, 5.4.2.7
   Ribose 1-phosphate <-> alpha-D-Ribose 5-phosphate  (cytosol)
   Genes: salx:SALLE_v1c03860 or ccq:N149_1368

10. 5-phosphoribose pyrophosphorylase (rxn38273_c), EC 2.7.6.1
   ATP + ribose-5-phosphate <-> AMP + H+ + PRPP  (cytosol)
   Genes: ccq:N149_0891